997_or_mb1_mdr_rdr_dp_mb2_lib_bz_fix (JorgeAEP/JorgeEspejel_MasterThesis): Fatty acid synthesis
Organism: an organism or community that the file does not name
3 reactions and 2 genes.
The model file names no subsystems; reactions are grouped by the subsystem or pathway that their identifiers have in BiGG, VMH, KEGG or MetaCyc, so a group may be only a fragment of its pathway.

1. B-ketoacyl synthetase (octadecanoate), EC 2.3.1.41
   Acetyl-CoA + 23 H+ + 8 Malonyl CoA + 16 NADPH => 8 CO2 + 9 CoA + 7 H2O + 16 NADP+ + Octadecanoate (n-C18:0)  (cytosol)
   Genes: HOBPFJ_04219 and HOBPFJ_04220

2. B-ketoacyl synthetase (n-C18:1)
   Acetyl-CoA + 22 H+ + 8 Malonyl CoA + 15 NADPH => 8 CO2 + 9 CoA + 7 H2O + 15 NADP+ + Octadecenoate (n-C18:1)  (cytosol)
   Genes: HOBPFJ_04219 and HOBPFJ_04220

3. B-ketoacyl synthetase (n-C16:1)
   Acetyl-CoA + 19 H+ + 7 Malonyl CoA + 13 NADPH => 7 CO2 + 8 CoA + 6 H2O + Hexadecenoate (n-C16:1) + 13 NADP+  (cytosol)
   Genes: HOBPFJ_04219 and HOBPFJ_04220